Path2Models BMID000000141379: Glutathione metabolism
Organism: Vibrio vulnificus (strain CMCP6)
14 reactions and 26 genes.
The model assigns no subsystems; reactions are grouped by the KEGG pathway of their KEGG reaction, so a group may be only a fragment of its pathway. Arrows are two-way because the pipeline did not curate directions.

reaction | equation | compartment | EC | gene rule | PMID
D-glucose-6-phosphate:NADP+ 1-oxidoreductase | H(+) + 6-O-phosphono-D-glucono-1,5-lactone + NADPH <-> NADP(+) + beta-D-glucose 6-phosphate(2-) | intracellular | 1.1.1.49 | VV1_2684 or MetaCyc_GIYM_2426_MONOMER | -
6-phospho-D-gluconate:NADP+ 2-oxidoreductase (decarboxylating) | CO(2) + D-ribulose 5-phosphate(2-) + NADPH <-> 6-phosphonatooxy-D-gluconate + NADP(+) | intracellular | 1.1.1.-, 1.1.1.44 | VV1_2682 or MetaCyc_GIYM_2424_MONOMER | -
Isocitrate:NADP+ oxidoreductase (decarboxylating) | CO(2) + 2-oxoglutarate + NADPH <-> NADP(+) + isocitrate(3-) | intracellular | 1.1.1.42 | VV1_2118 | -
glutathione:NADP+ oxidoreductase | H(+) + glutathione disulfide(2-) + NADPH <-> NADP(+) + 2 glutathione | intracellular | 1.6.4.2, 1.8.1.7 | VV1_1105 or MetaCyc_GIYM_1003_MONOMER | -
gamma-L-glutamyl-L-cysteine:glycine ligase (ADP-forming) | H(+) + glutathione + ADP + phosphate <-> glycine + ATP + L-gamma-glutamyl-L-cysteinate(1-) | intracellular | 6.3.2.3 | VV1_1530 or VV2_1204 or MetaCyc_GIYM_1573_MONOMER or MetaCyc_GIYM_4002_MONOMER or MetaCyc_GIYM_1348_MONOMER | -
L-glutamate:L-cysteine gamma-ligase (ADP-forming) | H(+) + L-gamma-glutamyl-L-cysteinate(1-) + ADP + phosphate <-> ATP + L-cysteine zwitterion + L-glutamate | intracellular | 6.3.2.2 | VV1_1606 or MetaCyc_GIYM_1417_MONOMER | -
L-cysteinylglycine dipeptidase | H2O + L-cysteinylglycine <-> glycine + L-cysteine zwitterion | intracellular | 3.4.11.1, 3.4.11.2, 3.4.11.23, 3.4.13.-, 3.4.13.18, 3.4.13.3 | VV1_2641 or VV1_1476 or VV1_0431 or VV1_0333 | -
R04951 | H2O + R-S-Cysteinylglycine <-> S-alkyl-L-cysteine + glycine | intracellular | 3.4.11.1, 3.4.11.2, 3.4.11.23, 3.4.13.- | VV1_2641 or VV1_1476 or VV1_0431 or VV1_0333 | -
RX:glutathione R-transferase | hexyl group + R-S-Glutathione <-> glutathione + RX | intracellular | 2.5.1.18 | VV2_0873 | -
gamma-L-glutamyl-L-cysteinyl-glycine:spermidine ligase (ADP-forming) | H(+) + glutathionylspermidinium(2+) + ADP + phosphate <-> spermidine(3+) + ATP + glutathione | intracellular | 6.3.1.8, 6.3.1.9 | MetaCyc_GIYM_1938_MONOMER | -
S-adenosylmethioninamine:putrescine 3-aminopropyltransferase | H(+) + spermidine(3+) + 5'-S-methyl-5'-thioadenosine <-> putrescine + S-adenosylmethioninaminium | intracellular | 2.5.1.16 | VV2_1635 or MetaCyc_GIYM_4383_MONOMER | -
S-adenosylmethioninamine:spermidine 3-aminopropyltransferase | H(+) + 5'-S-methyl-5'-thioadenosine + spermine(4+) <-> spermidine(3+) + S-adenosylmethioninaminium | intracellular | 2.5.1.16, 2.5.1.22 | VV2_1635 | -
S-adenosylmethioninamine:cadaverine 3-aminopropyltransferase | H(+) + 5'-S-methyl-5'-thioadenosine + aminopropylcadaverine <-> S-adenosylmethioninaminium + cadaverine | intracellular | 2.5.1.16 | VV2_1635 | -
L-ornithine carboxy-lyase (putrescine-forming) | H(+) + L-ornithinium(1+) <-> putrescine + CO(2) | intracellular | 4.1.1.17 | VV2_1030 or VV2_1235 or MetaCyc_GIYM_3837_MONOMER or MetaCyc_GIYM_4033_MONOMER | -

Genes: VV1_2682, MetaCyc_GIYM_2424_MONOMER, VV1_2684, MetaCyc_GIYM_2426_MONOMER, VV2_1635, MetaCyc_GIYM_4383_MONOMER, VV2_1030, VV2_1235, MetaCyc_GIYM_3837_MONOMER, MetaCyc_GIYM_4033_MONOMER, VV1_2641, VV1_1476, VV1_0431, VV1_0333, VV1_2118, VV1_1530, VV2_1204, MetaCyc_GIYM_1573_MONOMER, MetaCyc_GIYM_4002_MONOMER, MetaCyc_GIYM_1348_MONOMER, VV1_1606, MetaCyc_GIYM_1417_MONOMER, VV2_0873, VV1_1105, MetaCyc_GIYM_1003_MONOMER, MetaCyc_GIYM_1938_MONOMER